# Oxidative phosphorylation - Burkholderia sp. CCGE1001
KEGG pathway bug00190
Organism: Burkholderia sp. CCGE1001 (Prokaryotes > Bacteria > Betaproteobacteria > Burkholderia)
Projected from a reference pathway through KEGG orthologs, so not all of it need apply to this organism.
Class: Metabolism > Energy metabolism

## Reactions
Ubiquinone + NADH + H+ => Ubiquinol + NAD+. Ubiquinone + NADH + H+ + 4 H+ <=> Ubiquinol + NAD+ + 4 H+ (R11945, EC 7.1.1.2). Catalysed by NADH-quinone oxidoreductase subunit A: BC1001_1084.

## Other genes on the map
BC1001_1085: NADH-quinone oxidoreductase,
BC1001_1086: NADH (or F420H2) dehydrogenase, subunit

## Modules complete in this genome
NADH:quinone oxidoreductase, prokaryotes (M00144)
Succinate dehydrogenase, prokaryotes (M00149)
Cytochrome bc1 complex respiratory unit (M00151)
Cytochrome c oxidase, prokaryotes (M00155)
Cytochrome o ubiquinol oxidase (M00417)
F-type ATPase, prokaryotes and chloroplasts (M00157)
